Vitamin B6 metabolism in Streptococcus equi subsp. zooepidemicus (strain MGCS10565)
Subsystem of Path2Models BMID000000142049, a genome-scale metabolic model of Streptococcus equi subsp. zooepidemicus (strain MGCS10565). It holds 7 reactions and 3 genes.
The model assigns no subsystems; reactions are grouped by the KEGG pathway of their KEGG reaction, so a group may be only a fragment of its pathway. Arrows are two-way because the pipeline did not curate directions.

1. ATP:pyridoxal 5'-phosphotransferase, EC 2.7.1.35
   H(+) + pyridoxamine 5'-phosphate(1-) + ADP <=> ATP + pyridoxaminium(1+)  (intracellular)
   Genes: Sez_0951 or Sez_1728

2. pyridoxamine-5'-phosphate phosphohydrolase, EC 3.1.3.74
   H2O + pyridoxamine 5'-phosphate(1-) <=> pyridoxaminium(1+) + phosphate  (intracellular)
   Genes: Sez_0951 or Sez_1728

3. ATP:pyridoxine 5'-phosphotransferase, EC 2.7.1.-, 2.7.1.35
   H(+) + pyridoxine 5'-phosphate(2-) + ADP <=> ATP + pyridoxine  (intracellular)
   Genes: Sez_0951 or Sez_1728

4. pyridoxine-5'-phosphate phosphohydrolase, EC 3.1.3.74
   H2O + pyridoxine 5'-phosphate(2-) <=> pyridoxine + phosphate  (intracellular)
   Genes: Sez_0951 or Sez_1728

5. O-Phospho-4-hydroxy-L-threonine phospho-lyase (adding water), EC 4.2.3.1
   H2O + 4-(phosphonooxy)-L-threonine <=> 4-hydroxy-L-threonine + phosphate  (intracellular)
   Genes: Sez_0052

6. ATP:pyridoxal 5'-phosphotransferase, EC 2.7.1.35
   H(+) + pyridoxal 5'-phosphate + ADP <=> ATP + pyridoxal  (intracellular)
   Genes: Sez_0951 or Sez_1728

7. pyridoxal-5'-phosphate phosphohydrolase, EC 3.1.3.74
   pyridoxal + phosphate <=> pyridoxal 5'-phosphate + H2O  (intracellular)
   Genes: Sez_0951 or Sez_1728

Genes: Sez_0951, Sez_1728, Sez_0052